Microbial metabolism in diverse environments - Neomonachus schauinslandi (Hawaiian monk seal) (part 2 of 2)
KEGG pathway nsu01120
Organism: Neomonachus schauinslandi (Hawaiian monk seal) (Eukaryotes > Animals > Mammals > Carnivora)
Projected from a reference pathway through KEGG orthologs, so not all of it need apply to this organism.

Further reactions:
* 2-Oxoglutarate <=> Succinyl-CoA. 2-Oxoglutarate + CoA + NAD+ <=> Succinyl-CoA + CO2 + NADH + H+ (R08549, EC 1.2.1.105). Catalysed by 2-oxoglutarate dehydrogenase E1 component: OGDHL (110589211), OGDH (110592689); dihydrolipoyl dehydrogenase: DLD; 2-oxoglutarate dehydrogenase E2 component (dihydrolipoamide succinyltransferase): DLST (110571446).
* L-Glutamate <=> 4-Aminobutanoate. L-Glutamate <=> 4-Aminobutanoate + CO2 (R00261, EC 4.1.1.15). Catalysed by glutamate decarboxylase: GAD2 (110577735), GAD1 (110591817).
* 4-Aminobutanoate <=> Succinate semialdehyde. 4-Aminobutanoate + 2-Oxoglutarate <=> Succinate semialdehyde + L-Glutamate (R01648, EC 2.6.1.19). Catalysed by 4-aminobutyrate aminotransferase / (S)-3-amino-2-methylpropionate transaminase: ABAT (110587863).
* L-Glutamate <=> L-Glutamyl-tRNA(Glu). tRNA(Glu) + L-Glutamate + ATP <=> L-Glutamyl-tRNA(Glu) + Diphosphate + AMP (R05578, EC 6.1.1.17). Catalysed by glutamyl-tRNA synthetase: EARS2 (110577519); bifunctional glutamyl/prolyl-tRNA synthetase: EPRS1 (110588188).
* 5-Aminolevulinate <=> Porphobilinogen. 2 5-Aminolevulinate <=> Porphobilinogen + 2 H2O (R00036, EC 4.2.1.24). Catalysed by porphobilinogen synthase: ALAD (110581394).
* Porphobilinogen <=> Hydroxymethylbilane. 4 Porphobilinogen + H2O <=> Hydroxymethylbilane + 4 Ammonia (R00084, EC 2.5.1.61). Catalysed by hydroxymethylbilane synthase: HMBS (110586372).
* Hydroxymethylbilane <=> Uroporphyrinogen III. Hydroxymethylbilane <=> Uroporphyrinogen III + H2O (R03165, EC 4.2.1.75). Catalysed by uroporphyrinogen-III synthase: UROS (110592718).
* Isocitrate <=> 2-Oxoglutarate. Isocitrate + NAD+ <=> 2-Oxoglutarate + CO2 + NADH + H+ (R00709, EC 1.1.1.41). Catalysed by isocitrate dehydrogenase (NAD+): IDH3A (110572345), 110576401, IDH3G (110578419), IDH3B (110579476).
* 3-Phospho-D-glycerate <=> 3-Phosphonooxypyruvate. 3-Phospho-D-glycerate + NAD+ <=> 3-Phosphonooxypyruvate + NADH + H+ (R01513, EC 1.1.1.95). Catalysed by D-3-phosphoglycerate dehydrogenase / 2-oxoglutarate reductase: PHGDH (110580301).
* D-Ribose 5-phosphate <=> 5-Phospho-alpha-D-ribose 1-diphosphate. ATP + D-Ribose 5-phosphate <=> AMP + 5-Phospho-alpha-D-ribose 1-diphosphate (R01049, EC 2.7.6.1). Catalysed by ribose-phosphate pyrophosphokinase: PRPS1 (110570243), PRPS2 (110575097), PRPS1L1 (110580045).
* L-Pipecolate <=> (S)-2,3,4,5-Tetrahydropyridine-2-carboxylate. L-Pipecolate + Oxygen <=> (S)-2,3,4,5-Tetrahydropyridine-2-carboxylate + Hydrogen peroxide (R02204, EC 1.5.3.7). Catalysed by sarcosine oxidase / L-pipecolate oxidase: PIPOX (110592885).
* L-2-Aminoadipate 6-semialdehyde <=> L-2-Aminoadipate. L-2-Aminoadipate 6-semialdehyde + NAD+ + H2O <=> L-2-Aminoadipate + NADH + H+ (R03102, EC 1.2.1.31). Catalysed by aldehyde dehydrogenase family 7 member A1: ALDH7A1.
* L-2-Aminoadipate 6-semialdehyde <=> L-2-Aminoadipate. L-2-Aminoadipate 6-semialdehyde + NADP+ + H2O <=> L-2-Aminoadipate + NADPH + H+ (R03103, EC 1.2.1.31). Catalysed by aldehyde dehydrogenase family 7 member A1: ALDH7A1.
* L-Serine <=> 5,10-Methylenetetrahydromethanopterin. L-Serine + 5,6,7,8-Tetrahydromethanopterin <=> 5,10-Methylenetetrahydromethanopterin + Glycine + H2O (R09099, EC 2.1.2.1). Catalysed by glycine hydroxymethyltransferase: SHMT2, SHMT1.
* 2-Phospho-D-glycerate <=> 3-Phospho-D-glycerate (R01518, EC 5.4.2.11). Catalysed by 2,3-bisphosphoglycerate-dependent phosphoglycerate mutase: PGAM1 (110589655), PGAM2 (110592593); bisphosphoglycerate/phosphoglycerate mutase: BPGM (110582871).
* alpha-D-Glucose 6-phosphate <=> beta-D-Fructose 6-phosphate (R02740, EC 5.3.1.9). Catalysed by glucose-6-phosphate isomerase: GPI.
* Homogentisate <=> 4-Maleylacetoacetate. Homogentisate + Oxygen <=> 4-Maleylacetoacetate (R02519, EC 1.13.11.5). Catalysed by homogentisate 1,2-dioxygenase: HGD (110582454).
* 4-Maleylacetoacetate <=> 4-Fumarylacetoacetate (R03181, EC 5.2.1.2). Catalysed by maleylacetoacetate isomerase: GSTZ1 (110571473), 110579173.
* 3-Fumarylpyruvate <=> Fumarate + Pyruvate. 3-Fumarylpyruvate + H2O <=> Fumarate + Pyruvate (R01085, EC 3.7.1.5). Catalysed by acylpyruvate hydrolase: FAHD1 (110587948).
* Gentisate aldehyde <=> 2,5-Dihydroxybenzoate. 2,5-Dihydroxybenzoate + Hydrogen peroxide <=> Gentisate aldehyde + Oxygen + H2O (R02657, EC 1.2.3.1). Catalysed by aldehyde oxidase: 110591947, 110592050, 110592052.
* S-(Hydroxymethyl)glutathione <=> S-Formylglutathione. S-(Hydroxymethyl)glutathione + NAD+ <=> S-Formylglutathione + NADH + H+ (R06983, EC 1.1.1.284). Catalysed by S-(hydroxymethyl)glutathione dehydrogenase / alcohol dehydrogenase: 110572115.
* S-Formylglutathione <=> Formate. S-Formylglutathione + H2O <=> Formate + Glutathione (R00527, EC 3.1.2.12). Catalysed by S-formylglutathione hydrolase: ESD (110587680).
* 5-Methyltetrahydrofolate <=> 5,10-Methylenetetrahydrofolate. 5-Methyltetrahydrofolate + NADP+ <=> 5,10-Methylenetetrahydrofolate + NADPH + H+ (R01224, EC 1.5.1.53). Catalysed by methylenetetrahydrofolate reductase (NADPH): MTHFR (110574669).
* D-Gluconic acid <=> 6-Phospho-D-gluconate. ATP + D-Gluconic acid <=> ADP + 6-Phospho-D-gluconate (R01737, EC 2.7.1.12). Catalysed by gluconokinase: IDNK (110569956).
* Xanthine <=> Urate. Xanthine + NAD+ + H2O <=> Urate + NADH + H+ (R02103, EC 1.17.1.4). Catalysed by xanthine dehydrogenase/oxidase: XDH (110587475).
* Urate <=> 5-Hydroxyisourate. Urate + Oxygen + H2O <=> 5-Hydroxyisourate + Hydrogen peroxide (R02106, EC 1.7.3.3). Catalysed by urate oxidase: 110580448.
* 5-Hydroxyisourate <=> 5-Hydroxy-2-oxo-4-ureido-2,5-dihydro-1H-imidazole-5-carboxylate. 5-Hydroxyisourate + H2O <=> 5-Hydroxy-2-oxo-4-ureido-2,5-dihydro-1H-imidazole-5-carboxylate (R06601, EC 3.5.2.17). Catalysed by 5-hydroxyisourate hydrolase: 110594174.
* Allantoate <=> (S)-Ureidoglycolate + Urea. Allantoate + H2O <=> (S)-Ureidoglycolate + Urea (R02422, EC 3.5.3.4). Catalysed by allantoicase: ALLC (110587410).
* Ammonia <=> L-Glutamine. ATP + L-Glutamate + Ammonia <=> ADP + Orthophosphate + L-Glutamine (R00253, EC 6.3.1.2). Catalysed by glutamine synthetase: GLUL (110574111).
* 1,3,7-Trimethyluric acid <=> 3,6,8-Trimethylallantoin. 1,3,7-Trimethyluric acid + Oxygen + 2 H2O <=> 3,6,8-Trimethylallantoin + CO2 + Hydrogen peroxide (R07981, EC 1.7.3.3). Catalysed by urate oxidase: 110580448.
* 3'-Phosphoadenylyl sulfate <=> Adenylyl sulfate. 3'-Phosphoadenylyl sulfate + H2O <=> Adenylyl sulfate + Orthophosphate (R00508, EC 3.1.3.7). Catalysed by 3'(2'), 5'-bisphosphate nucleotidase: BPNT1 (110588118); Golgi-resident PAP phosphatase: BPNT2 (110579049).
* Sulfite <=> Sulfate. Sulfite + Oxygen + H2O <=> Sulfate + Hydrogen peroxide (R00533, EC 1.8.3.1). Catalysed by sulfite oxidase: SUOX (110577756).
* Hydrogen sulfide <=> S-Sulfanylglutathione. Hydrogen sulfide + Glutathione + Quinone <=> S-Sulfanylglutathione + Hydroquinone (R11929, EC 1.8.5.8). Catalysed by eukaryotic sulfide quinone oxidoreductase: SQOR (110585606).
* S-Sulfanylglutathione <=> Sulfite. S-Sulfanylglutathione + Oxygen + H2O <=> Glutathione + Sulfite (R08678, EC 1.13.11.18). Catalysed by sulfur dioxygenase: ETHE1 (110572894).
* Methanethiol <=> Hydrogen sulfide. Methanethiol + Oxygen + H2O <=> Hydrogen sulfide + Formaldehyde + Hydrogen peroxide (R01851, EC 1.8.3.4). Catalysed by methanethiol oxidase: SELENBP1 (110578469).
* Thiosulfate <=> Sulfite. Thiosulfate + Cyanide ion <=> Sulfite + Thiocyanate (R01931, EC 2.8.1.1). Catalysed by thiosulfate/3-mercaptopyruvate sulfurtransferase: TST (110577924), MPST (110577925).
* Carbamoyl phosphate <=> Ammonia + CO2. 2 ATP + Ammonia + CO2 + H2O <=> 2 ADP + Orthophosphate + Carbamoyl phosphate (R00149, EC 6.3.4.16). Catalysed by carbamoyl-phosphate synthase (ammonia): CPS1 (110591845).
* D-Glucose 1-phosphate <=> UDP-glucose. UTP + D-Glucose 1-phosphate <=> Diphosphate + UDP-glucose (R00289, EC 2.7.7.9). Catalysed by UTP--glucose-1-phosphate uridylyltransferase: UGP2 (110588766).
* UDP-glucose <=> UDP-glucuronate. UDP-glucose + H2O + 2 NAD+ <=> UDP-glucuronate + 2 NADH + 2 H+ (R00286, EC 1.1.1.22). Catalysed by UDPglucose 6-dehydrogenase: UGDH (110590749).
* O-Phospho-L-serine <=> L-Serine. O-Phospho-L-serine + H2O <=> L-Serine + Orthophosphate (R00582, EC 3.1.3.3). Catalysed by phosphoserine phosphatase: PSPH (110589831).
* Ethanol <=> Acetaldehyde. Ethanol + NADP+ <=> Acetaldehyde + NADPH + H+ (R00746, EC 1.1.1.2). Catalysed by alcohol dehydrogenase (NADP+): AKR1A1 (110575007).
* Ethanol <=> Acetaldehyde. Ethanol + NAD+ <=> Acetaldehyde + NADH + H+ (R00754, EC 1.1.1.1). Catalysed by S-(hydroxymethyl)glutathione dehydrogenase / alcohol dehydrogenase: 110572115.
* D-Fructose <=> D-Fructose 1-phosphate. ATP + D-Fructose <=> ADP + D-Fructose 1-phosphate (R00866, EC 2.7.1.3). Catalysed by ketohexokinase: KHK (110587197).
* D-Fructose 1-phosphate <=> Glycerone phosphate. D-Fructose 1-phosphate <=> Glycerone phosphate + D-Glyceraldehyde (R02568, EC 4.1.2.13). Catalysed by fructose-bisphosphate aldolase, class I: ALDOB, ALDOA, ALDOC.
* alpha-D-Glucose <=> beta-D-Glucose (R01602, EC 5.1.3.3). Catalysed by aldose 1-epimerase: GALM (110587309).
* D-Glucono-1,5-lactone <=> D-Gluconic acid. D-Glucono-1,5-lactone + H2O <=> D-Gluconic acid (R01519, EC 3.1.1.17). Catalysed by gluconolactonase: RGN (110571057).
* beta-D-Glucose <=> beta-D-Glucose 6-phosphate. ATP + beta-D-Glucose <=> ADP + beta-D-Glucose 6-phosphate (R01600, EC 2.7.1.1, 2.7.1.2). Catalysed by hexokinase: HK3 (110588350), HK2 (110588874), HKDC1 (110589230), HK1 (110589652); glucokinase: GCK (110592634).
* beta-D-Glucose <=> beta-D-Glucose 6-phosphate. beta-D-Glucose + ADP <=> beta-D-Glucose 6-phosphate + AMP (R09086, EC 2.7.1.147). Catalysed by ADP-dependent glucokinase: ADPGK (110583892).
* alpha-D-Glucose <=> alpha-D-Glucose 6-phosphate. ATP + alpha-D-Glucose <=> ADP + alpha-D-Glucose 6-phosphate (R01786, EC 2.7.1.1, 2.7.1.2). Catalysed by hexokinase: HK3, HK2, HKDC1, HK1; glucokinase: GCK.
* alpha-D-Glucose <=> alpha-D-Glucose 6-phosphate. alpha-D-Glucose + ADP <=> alpha-D-Glucose 6-phosphate + AMP (R09085, EC 2.7.1.147). Catalysed by ADP-dependent glucokinase: ADPGK.
* D-Glucose 1-phosphate <=> alpha-D-Glucose 6-phosphate (R00959, EC 5.4.2.2). Catalysed by phosphoglucomutase: PGM1 (110571837); phosphoglucomutase / phosphopentomutase: PGM2 (110590748).
* Butanoyl-CoA <=> Crotonoyl-CoA. Butanoyl-CoA + FAD <=> FADH2 + Crotonoyl-CoA (R01175, EC 1.3.8.1). Catalysed by butyryl-CoA dehydrogenase: ACADS (110592444).
* Benzoyl phosphate <=> Benzoate. Benzoyl phosphate + H2O <=> Benzoate + Orthophosphate (R01421, EC 3.6.1.7). Catalysed by acylphosphatase: ACYP1 (110571452), ACYP2 (110590433).
* Pyridoxal <=> 4-Pyridoxate. Pyridoxal + Oxygen + H2O <=> 4-Pyridoxate + Hydrogen peroxide (R01709, EC 1.2.3.1). Catalysed by aldehyde oxidase: 110591947, 110592050, 110592052.
* Pyridoxamine <=> Pyridoxal. Pyridoxamine + H2O + Oxygen <=> Pyridoxal + Ammonia + Hydrogen peroxide (R01710, EC 1.4.3.5). Catalysed by pyridoxamine 5'-phosphate oxidase: PNPO (110592889).
* Pyridoxine <=> Pyridoxal. Pyridoxine + Oxygen <=> Pyridoxal + Hydrogen peroxide (R01711, EC 1.4.3.5). Catalysed by pyridoxamine 5'-phosphate oxidase: PNPO.
* L-Threonine <=> Glycine. L-Threonine <=> Glycine + Acetaldehyde (R00751, EC 4.1.2.48). Catalysed by threonine aldolase: 110572499.
* (S)-Lactate <=> Pyruvate. (S)-Lactate + NAD+ <=> Pyruvate + NADH + H+ (R00703, EC 1.1.1.27). Catalysed by L-lactate dehydrogenase: 110569832, 110571842, 110576248, 110576250, 110580164, LDHB (110580910), 110583041, 110587303, 110588028, 110589046, 110590435.
* epsilon-Caprolactone <=> 6-Hydroxyhexanoic acid. epsilon-Caprolactone + H2O <=> 6-Hydroxyhexanoic acid (R03751, EC 3.1.1.17). Catalysed by gluconolactonase: RGN.
* 6-Hydroxyhexanoic acid <=> Adipate semialdehyde. 6-Hydroxyhexanoic acid + NADP+ <=> Adipate semialdehyde + NADPH + H+ (R05231, EC 1.1.1.2). Catalysed by alcohol dehydrogenase (NADP+): AKR1A1.
* 3-Hydroxy-3-(4-methylpent-3-en-1-yl)glutaryl-CoA <=> 7-Methyl-3-oxo-6-octenoyl-CoA. 3-Hydroxy-3-(4-methylpent-3-en-1-yl)glutaryl-CoA <=> 7-Methyl-3-oxo-6-octenoyl-CoA + Acetate (R08090, EC 4.1.3.4). Catalysed by hydroxymethylglutaryl-CoA lyase: HMGCL (110575177), HMGCLL1 (110582107).
* 3-Hydroxy-5-methylhex-4-enoyl-CoA <=> 5-Methyl-3-oxo-4-hexenoyl-CoA. 3-Hydroxy-5-methylhex-4-enoyl-CoA + NAD+ <=> 5-Methyl-3-oxo-4-hexenoyl-CoA + NADH + H+ (R08094, EC 1.1.1.35). Catalysed by 3-hydroxyacyl-CoA dehydrogenase: HADH.
* O-Phospho-L-serine <=> 3-Phosphonooxypyruvate. O-Phospho-L-serine + 2-Oxoglutarate <=> 3-Phosphonooxypyruvate + L-Glutamate (R04173, EC 2.6.1.52). Catalysed by phosphoserine aminotransferase: PSAT1 (110579720).
* Protoanemonin <=> cis-Acetylacrylate. Protoanemonin + H2O <=> cis-Acetylacrylate (R05510, EC 3.1.1.45). Catalysed by carboxymethylenebutenolidase: CMBL (110591571).
* cis-4-Carboxymethylenebut-2-en-4-olide <=> 2-Maleylacetate. cis-4-Carboxymethylenebut-2-en-4-olide + H2O <=> 2-Maleylacetate (R03893, EC 3.1.1.45). Catalysed by carboxymethylenebutenolidase: CMBL.
* Chloroacetaldehyde <=> Chloroacetic acid. Chloroacetaldehyde + NAD+ + H2O <=> Chloroacetic acid + NADH + H+ (R05286, EC 1.2.1.3). Catalysed by aldehyde dehydrogenase (NAD+): ALDH16A1, ALDH1B1, ALDH3A2, ALDH2.
* trans-3-Chloro-2-propene-1-ol <=> trans-3-Chloroallyl aldehyde. trans-3-Chloro-2-propene-1-ol + NAD+ <=> trans-3-Chloroallyl aldehyde + NADH + H+ (R05233, EC 1.1.1.1). Catalysed by S-(hydroxymethyl)glutathione dehydrogenase / alcohol dehydrogenase: 110572115.
* trans-3-Chloroallyl aldehyde <=> trans-3-Chloroacrylic acid. trans-3-Chloroallyl aldehyde + H2O <=> trans-3-Chloroacrylic acid + 2 H+ (R05237, EC 1.2.1.3). Catalysed by aldehyde dehydrogenase (NAD+): ALDH16A1, ALDH1B1, ALDH3A2, ALDH2.
* cis-3-Chloro-2-propene-1-ol <=> cis-3-Chloroallyl aldehyde. cis-3-Chloro-2-propene-1-ol + NAD+ <=> cis-3-Chloroallyl aldehyde + NADH + H+ (R05234, EC 1.1.1.1). Catalysed by S-(hydroxymethyl)glutathione dehydrogenase / alcohol dehydrogenase: 110572115.
* cis-3-Chloroallyl aldehyde <=> cis-3-Chloroacrylic acid. cis-3-Chloroallyl aldehyde + H2O <=> cis-3-Chloroacrylic acid + 2 H+ (R05238, EC 1.2.1.3). Catalysed by aldehyde dehydrogenase (NAD+): ALDH16A1, ALDH1B1, ALDH3A2, ALDH2.
* Phenylacetaldehyde <=> Phenylacetic acid. Phenylacetaldehyde + NAD+ + H2O <=> Phenylacetic acid + NADH + H+ (R02536, EC 1.2.1.5). Catalysed by aldehyde dehydrogenase (NAD(P)+): ALDH3B2, ALDH3B1, 110584442.
* Phenylacetaldehyde <=> Phenylacetic acid. Phenylacetaldehyde + NADP+ + H2O <=> Phenylacetic acid + NADPH + H+ (R02537, EC 1.2.1.5). Catalysed by aldehyde dehydrogenase (NAD(P)+): ALDH3B2, ALDH3B1, 110584442.
* cis-2-Chloro-4-carboxymethylenebut-2-en-1,4-olide <=> 2-Chloromaleylacetate. cis-2-Chloro-4-carboxymethylenebut-2-en-1,4-olide + H2O <=> 2-Chloromaleylacetate (R05511, EC 3.1.1.45). Catalysed by carboxymethylenebutenolidase: CMBL.
* trans-4-Carboxymethylenebut-2-en-4-olide <=> 2-Maleylacetate. trans-4-Carboxymethylenebut-2-en-4-olide + H2O <=> 2-Maleylacetate (R06838, EC 3.1.1.45). Catalysed by carboxymethylenebutenolidase: CMBL.
* 2,5-Dichloro-carboxymethylenebut-2-en-4-olide <=> 2,5-Dichloro-4-oxohex-2-enedioate. 2,5-Dichloro-carboxymethylenebut-2-en-4-olide + H2O <=> 2,5-Dichloro-4-oxohex-2-enedioate (R06835, EC 3.1.1.45). Catalysed by carboxymethylenebutenolidase: CMBL.
* 1-Hydroxymethylnaphthalene <=> 1-Naphthaldehyde. 1-Hydroxymethylnaphthalene + NAD+ <=> 1-Naphthaldehyde + NADH + H+ (R06917, EC 1.1.1.1). Catalysed by S-(hydroxymethyl)glutathione dehydrogenase / alcohol dehydrogenase: 110572115.
* (2-Naphthyl)methanol <=> 2-Naphthaldehyde. (2-Naphthyl)methanol + NAD+ <=> 2-Naphthaldehyde + NADH + H+ (R06927, EC 1.1.1.1). Catalysed by S-(hydroxymethyl)glutathione dehydrogenase / alcohol dehydrogenase: 110572115.
* 2,4-Diamino-6-nitrotoluene <=> 4-Acetamido-2-amino-6-nitrotoluene. 2,4-Diamino-6-nitrotoluene + Acetyl-CoA <=> 4-Acetamido-2-amino-6-nitrotoluene + CoA (R08036, EC 2.3.1.5). Catalysed by arylamine N-acetyltransferase: 110573124.
* 5-Fluoromuconolactone <=> 2-Maleylacetate. 5-Fluoromuconolactone + H2O <=> 2-Maleylacetate + Hydrofluoric acid (R08120, EC 3.1.1.45). Catalysed by carboxymethylenebutenolidase: CMBL.
* 4-Fluoromuconolactone <=> 2-Maleylacetate. 4-Fluoromuconolactone + H2O <=> 2-Maleylacetate + Hydrofluoric acid (R08121, EC 3.1.1.45). Catalysed by carboxymethylenebutenolidase: CMBL.
* L-Fucose <=> L-Fucono-1,5-lactone. L-Fucose + NAD+ <=> L-Fucono-1,5-lactone + NADH + H+ (R08926, EC 1.1.1.122). Catalysed by D-threo-aldose 1-dehydrogenase: HSD17B14 (110572848).
* L-Fuconate <=> 2-Dehydro-3-deoxy-L-fuconate. L-Fuconate <=> 2-Dehydro-3-deoxy-L-fuconate + H2O (R03688, EC 4.2.1.68). Catalysed by L-fuconate dehydratase: ENOSF1 (110577000).
* 2,3,5-Trichlorodienelactone <=> 2,3,5-Trichloromaleylacetate. 2,3,5-Trichlorodienelactone + H2O <=> 2,3,5-Trichloromaleylacetate (R09136, EC 3.1.1.45). Catalysed by carboxymethylenebutenolidase: CMBL.
* 3-Chloro-2-methyldienelactone <=> 3-Chloro-2-methylmaleylacetate. 3-Chloro-2-methyldienelactone + H2O <=> 3-Chloro-2-methylmaleylacetate (R09220, EC 3.1.1.45). Catalysed by carboxymethylenebutenolidase: CMBL.
* 2-Chloro-5-methyl-cis-dienelactone <=> 2-Chloro-5-methylmaleylacetate. 2-Chloro-5-methyl-cis-dienelactone + H2O <=> 2-Chloro-5-methylmaleylacetate (R09222, EC 3.1.1.45). Catalysed by carboxymethylenebutenolidase: CMBL.

Other genes on the map:
* AMACR (110585918): alpha-methylacyl-CoA racemase isoform X2 [K01796; EC 5.1.99.4]
* FUOM (110592728): fucose mutarotase isoform X1 [K02431; EC 5.1.3.29]
* PDHX (110576270): dihydrolipoamide dehydrogenase-binding protein of pyruvate dehydrogenase complex [K13997]

Modules complete in this genome:
* Pentose phosphate pathway (Pentose phosphate cycle) (M00004)
* Pentose phosphate pathway, oxidative phase, glucose-6P => ribulose-5P (M00006)
* Pentose phosphate pathway, non-oxidative phase, fructose-6P => ribose-5P (M00007)
